fatty acid alpha-oxidation I (plants) in an organism or community that the file does not name
Subsystem of filtered-Reactions.tbl (DriesClose/Validation-PaRMMoSaHN), a genome-scale metabolic model of an organism or community that the file does not name. It holds 25 reactions and 2 genes.

1. 2,5-dioxopentanoate:NADP+ 5-oxidoreductase (rxn00196_c0), EC 1.2.1.3, 1.1.1.70
   H2O + NADP + 2,5-Dioxopentanoate <=> 2 H+ + 2-Oxoglutarate + NADPH  (cytosol)
   Genes: KMAKEL_18435 or KMAKEL_18440
   KEGG R00264; MetaNetX MNXR106443

2. Acetaldehyde:NAD+ oxidoreductase (rxn00506_c0), EC 1.2.1.3, 1.1.1.70
   H2O + NAD + Acetaldehyde => 2 H+ + NADH + Acetate  (cytosol)
   Genes: KMAKEL_18435 or KMAKEL_18440
   KEGG R00710; MetaNetX MNXR95749

3. 3-aminopropanal:NAD+ oxidoreductase (rxn00653_c0), EC 1.2.1.3, 1.1.1.70
   2 H+ + NADH + beta-Alanine <=> H2O + NAD + 3-Aminopropanal  (cytosol)
   Genes: KMAKEL_18435 or KMAKEL_18440
   KEGG R00904; MetaNetX MNXR95748

4. D-Glyceraldehyde:NAD+ oxidoreductase (rxn01286_c0), EC 1.2.1.3, 1.1.1.70
   H2O + NAD + D-Glyceraldehyde => 2 H+ + NADH + Glycerate  (cytosol)
   Genes: KMAKEL_18435 or KMAKEL_18440
   KEGG R01752; MetaNetX MNXR100310

5. 4-Aminobutyraldehyde:NAD+ oxidoreductase (rxn01459_c0), EC 1.2.1.3, 1.1.1.70
   H2O + NADP + 4-Aminobutanal => 2 H+ + NADPH + GABA  (cytosol)
   Genes: KMAKEL_18435 or KMAKEL_18440
   KEGG R01986; MetaNetX MNXR94991

6. 4-aminobutanal:NAD+ 1-oxidoreductase (rxn01851_c0), EC 1.2.1.3, 1.1.1.70
   H2O + NAD + 4-Aminobutanal => 2 H+ + NADH + GABA  (cytosol)
   Genes: KMAKEL_18435 or KMAKEL_18440
   KEGG R02549; MetaNetX MNXR95191

7. Indole-3-acetaldehyde:NAD+ oxidoreductase (rxn01937_c0), EC 1.2.1.3, 1.1.1.70
   H2O + NAD + Indoleacetaldehyde <=> 2 H+ + NADH + Indoleacetate  (cytosol)
   Genes: KMAKEL_18435 or KMAKEL_18440
   KEGG R02678; MetaNetX MNXR95744

8. 2-Propyn-1-al:NAD+ oxidoreductase (rxn02106_c0), EC 1.2.1.3, 1.1.1.70
   H2O + NAD + 2-Propyn-1-al <=> 2 H+ + NADH + Propynoate  (cytosol)
   Genes: KMAKEL_18435 or KMAKEL_18440
   KEGG R02940; MetaNetX MNXR107839

9. D-Glucuronolactone:NAD+ oxidoreductase (rxn02122_c0), EC 1.2.1.3, 1.1.1.70
   2 H2O + NAD + Glucurone => 3 H+ + NADH + D-Glucarate  (cytosol)
   Genes: KMAKEL_18435 or KMAKEL_18440
   KEGG R02957; MetaNetX MNXR95753

10. 4-Trimethylammoniobutanal:NAD+ 1-oxidoreductase (rxn02350_c0), EC 1.2.1.3, 1.1.1.70
   H2O + NAD + 4-Trimethylammoniobutanal <=> 2 H+ + NADH + gamma-butyrobetaine  (cytosol)
   Genes: KMAKEL_18435 or KMAKEL_18440
   KEGG R03283; MetaNetX MNXR108074

11. 3,4-Dihydroxyphenylacetaldehyde:NAD+ oxidoreductase (rxn02364_c0), EC 1.2.1.3, 1.1.1.70
   H2O + NAD + Protocatechuatealdehyde <=> 2 H+ + NADH + Homoprotocatechuate  (cytosol)
   Genes: KMAKEL_18435 or KMAKEL_18440
   KEGG R03300; MetaNetX MNXR94831

12. (S)-Methylmalonate semialdehyde:NAD+ oxidoreductase (rxn02729_c0), EC 1.2.1.3, 1.1.1.70
   H2O + NAD + 3-Oxo-2-methylpropanoate <=> 2 H+ + NADH + Methylmalonate  (cytosol)
   Genes: KMAKEL_18435 or KMAKEL_18440

13. Imidazole acetaldehyde:NAD+ oxidoreductase (rxn02853_c0), EC 1.2.1.3, 1.1.1.70
   H2O + NAD + Imidazole acetaldehyde <=> 2 H+ + NADH + 4-Imidazoleacetate  (cytosol)
   Genes: KMAKEL_18435 or KMAKEL_18440
   KEGG R04065; MetaNetX MNXR95745

14. 3alpha,7alpha-Dihydroxy-5beta-cholestan-26-al:NAD+ oxidoreductase (rxn03106_c0), EC 1.2.1.3, 1.1.1.70
   H2O + NAD + 3alpha,7alpha-Dihydroxy-5beta-cholestan-26-al <=> 2 H+ + NADH + 3alpha,7alpha-Dihydroxy-5beta-cholestanate  (cytosol)
   Genes: KMAKEL_18435 or KMAKEL_18440
   KEGG R04506; MetaNetX MNXR108934

15. 3,4-Dihydroxymandelaldehyde:NAD+ oxidoreductase (rxn03335_c0), EC 1.2.1.3, 1.1.1.70
   H2O + NAD + 3,4-Dihydroxymandelaldehyde <=> 2 H+ + NADH + Dihydroxymandelic acid  (cytosol)
   Genes: KMAKEL_18435 or KMAKEL_18440
   KEGG R04882; MetaNetX MNXR109188

16. 3-Methoxy-4-hydroxyphenylglycolaldehyde:NAD+ oxidoreductase (rxn03343_c0), EC 1.2.1.3, 1.1.1.70
   H2O + NAD + 3-Methoxy-4-hydroxyphenylglycolaldehyde <=> 2 H+ + NADH + Vanillylmandelic acid  (cytosol)
   Genes: KMAKEL_18435 or KMAKEL_18440
   KEGG R04891; MetaNetX MNXR109196

17. 5-Hydroxyindoleacetaldehyde:NAD+ oxidoreductase (rxn03354_c0), EC 1.2.1.3, 1.1.1.70
   H2O + NAD + 5-Hydroxyindoleacetaldehyde <=> 2 H+ + NADH + 5-Hydroxyindoleacetate  (cytosol)
   Genes: KMAKEL_18435 or KMAKEL_18440
   KEGG R04903; MetaNetX MNXR109205

18. N4-Acetylaminobutanal:NAD+ oxidoreductase (rxn03423_c0), EC 1.2.1.3, 1.1.1.70
   H2O + NAD + N4-Acetylaminobutanal <=> 2 H+ + NADH + 4-Acetamidobutanoate  (cytosol)
   Genes: KMAKEL_18435 or KMAKEL_18440
   KEGG R05050; MetaNetX MNXR101805

19. Chloroacetaldehyde:NAD+ oxidoreductase (rxn03598_c0), EC 1.2.1.3, 1.1.1.70
   H2O + NAD + 2-Chloroethanal <=> 2 H+ + NADH + Chloroacetic acid  (cytosol)
   Genes: KMAKEL_18435 or KMAKEL_18440
   KEGG R05286; MetaNetX MNXR109457

20. Aldehyde:NAD+ oxidoreductase (rxn04234_c0), EC 1.2.1.3, 1.1.1.70
   H2O + NAD + Perillaldehyde <=> 2 H+ + NADH + Perillic acid  (cytosol)
   Genes: KMAKEL_18435 or KMAKEL_18440
   KEGG R06366; MetaNetX MNXR110183

21. 1-octanal dehydrogenase (NAD+) (rxn09975_c0), EC 1.2.1.3, 1.1.1.70
   H2O + NAD + octanal <=> 2 H+ + NADH + octanoate  (cytosol)
   Genes: KMAKEL_18435 or KMAKEL_18440
   MetaNetX MNXR95760

22. fatty aldehyde dehydrogenase (rxn19124_c0), EC 1.2.1.3, 1.1.1.70
   H2O + NAD + 1-Octanal <=> 2 H+ + NADH + octanoate  (cytosol)
   Genes: KMAKEL_18435 or KMAKEL_18440

23. aldehyde dehydrogenase, putative / antiquitin, putative (rxn31363_c0), EC 1.2.1.3, 1.1.1.70
   H2O + NADP + Acetaldehyde => 2 H+ + NADPH + Acetate  (cytosol)
   Genes: KMAKEL_18435 or KMAKEL_18440

24. 3-Butyn-1-al:NAD+ oxidoreductase (rxn33160_c0), EC 1.2.1.3, 1.1.1.70
   H2O + NAD + 3-Butyn-1-al <=> 2 H+ + NADH + 3-Butynoate  (cytosol)
   Genes: KMAKEL_18435 or KMAKEL_18440

25. ALDEHYDE DEHYDROGENASE (rxn38862_c0), EC 1.2.1.3, 1.1.1.70
   H2O + NAD + 2-Oxopropanal => Pyruvate + 2 H+ + NADH  (cytosol)
   Genes: KMAKEL_18435 or KMAKEL_18440